One subsystem of BF (cumbof/muODE), a genome-scale metabolic model of an organism or community that the file does not name: 12 reactions and 3 genes.

- Phosphate + Adenosine ⇌ Adenine + Ribose 1-phosphate in the cytosol. Adenosine:phosphate alpha-D-ribosyltransferase (EC 2.4.2.1), encoded by CR626927_1_3210 or CR626927_1_984.
- Phosphate + Deoxyadenosine ⇌ Adenine + deoxyribose-1-phosphate in the cytosol. Deoxyadenosine:orthophosphate ribosyltransferase (EC 2.4.2.1), encoded by CR626927_1_3210 or CR626927_1_984.
- Phosphate + Deoxyguanosine ⇌ Guanine + deoxyribose-1-phosphate in the cytosol. Deoxyguanosine:orthophosphate ribosyltransferase (EC 2.4.2.1), encoded by CR626927_1_3210 or CR626927_1_984.
- Phosphate + Guanosine ⇌ Ribose 1-phosphate + Guanine in the cytosol. guanosine:phosphate alpha-D-ribosyltransferase (EC 2.4.2.1), encoded by CR626927_1_3210 or CR626927_1_984.
- Phosphate + Inosine ⇌ Ribose 1-phosphate + HYXN in the cytosol. inosine:phosphate alpha-D-ribosyltransferase (EC 2.4.2.1), encoded by CR626927_1_3210 or CR626927_1_984.
- Phosphate + Deoxyinosine ⇌ HYXN + deoxyribose-1-phosphate in the cytosol. Deoxyinosine:orthophosphate ribosyltransferase (EC 2.4.2.1), encoded by CR626927_1_3210 or CR626927_1_984.
- Phosphate + Deoxyuridine ⇌ Uracil + deoxyribose-1-phosphate in the cytosol. deoxyuridine:orthophosphate 2-deoxy-D-ribosyltransferase (EC 2.4.2.1), encoded by CR626927_1_3210 or CR626927_1_984.
- Phosphate + Nebularine ⇌ Ribose 1-phosphate + Purine in the cytosol. purine-nucleoside:phosphate ribosyltransferase (EC 2.4.2.1), encoded by CR626927_1_3210 or CR626927_1_984.
- Chorismate → Prephenate in the cytosol. Chorismate pyruvatemutase (EC 5.4.99.5), encoded by CR626927_1_3655.
- Phosphate + N-Ribosylnicotinamide → H+ + Ribose 1-phosphate + Nicotinamide in the cytosol. N-Ribosylnicotinamide:orthophosphate ribosyltransferase (EC 2.4.2.1), encoded by CR626927_1_3210 or CR626927_1_984.
- Phosphate + Nicotinate D-ribonucleoside → H+ + Ribose 1-phosphate + Niacin in the cytosol. Nicotinate D-ribonucleoside:orthophosphate ribosyltransferase (EC 2.4.2.1), encoded by CR626927_1_3210 or CR626927_1_984.
- Phosphate + Xanthosine → Ribose 1-phosphate + XAN in the cytosol. Xanthosine:orthophosphate ribosyltransferase (EC 2.4.2.1), encoded by CR626927_1_3210 or CR626927_1_984.

Subsystem: salinosporamide A biosynthesis